One subsystem of AGORA2 Staphylococcus aureus subsp aureus 21333, a genome-scale metabolic model of Staphylococcus aureus subsp aureus 21333, version 2.01: 9 reactions and 8 genes.

1. acetyl-CoA C-acyltransferase (butanoyl-CoA) (r), EC 2.3.1.16
   Acetyl-CoA + Butanoyl-CoA <-> 3-Oxohexanoyl-CoA + CoA  (cytosol)
   Genes: (SA21333_RS10370 or SA21333_RS12520 or SA21333_RS11475) or (SA21333_RS11475 or SA21333_RS10370)

2. acetyl-CoA C-acyltransferase (hexanoyl-CoA) (r), EC 2.3.1.16
   Acetyl-CoA + Hexanoyl-CoA (n-C6:0CoA) <-> 3-Oxooctanoyl-CoA + CoA  (cytosol)
   Genes: SA21333_RS11475 or SA21333_RS10370 or SA21333_RS12520

3. acetyl-CoA C-acyltransferase (octanoyl-CoA) (r), EC 2.3.1.16
   Acetyl-CoA + Octanoyl-CoA (n-C8:0CoA) <-> 3-Oxodecanoyl-CoA + CoA  (cytosol)
   Genes: SA21333_RS12520 or SA21333_RS10370 or SA21333_RS11475

4. acetyl-CoA C-acyltransferase (decanoyl-CoA) (r), EC 2.3.1.16
   Acetyl-CoA + Decanoyl-CoA (n-C10:0CoA) <-> 3-Oxododecanoyl-CoA + CoA  (cytosol)
   Genes: SA21333_RS12520 or SA21333_RS10370 or SA21333_RS11475

5. acetyl-CoA C-acyltransferase (dodecanoyl-CoA) (r), EC 2.3.1.16
   Acetyl-CoA + Dodecanoyl-CoA (n-C12:0CoA) <-> 3-Oxotetradecanoyl-CoA + CoA  (cytosol)
   Genes: SA21333_RS10370 or SA21333_RS12520 or SA21333_RS11475

6. acetyl-CoA C-acyltransferase (tetradecanoyl-CoA) (r), EC 2.3.1.16
   Acetyl-CoA + Tetradecanoyl-CoA (n-C14:0CoA) <-> 3-oxopalmitoyl-CoA(4-) + CoA  (cytosol)
   Genes: SA21333_RS10370 or SA21333_RS12520 or SA21333_RS11475

7. Acetyl Coenzyme A Carboxylase, EC 6.4.1.2
   Acetyl-CoA + ATP + Bicarbonate -> ADP + H+ + Malonyl-CoA + phosphate  (cytosol)
   Genes: SA21333_RS15790 or SA21333_RS15795

8. Malonyl Coenzyme A-Acp Transacylase, EC 2.3.1.85
   acyl carrier protein + Malonyl-CoA <-> CoA + Malonyl-[acyl-carrier protein]  (cytosol)
   Genes: SA21333_RS04955

9. Acetyl Coenzyme A Acp Transacylase, EC 2.3.1.38
   acyl carrier protein + Acetyl-CoA <-> Acetyl-ACP + CoA  (cytosol)
   Genes: SA21333_RS06620 and SA21333_RS06625

Genes: SA21333_RS10370, SA21333_RS12520, SA21333_RS11475, SA21333_RS15790, SA21333_RS15795, SA21333_RS06620, SA21333_RS06625, SA21333_RS04955

Subsystem: Fatty acid oxidation